Tepidimicrobiaceae_MAG_07_testmultiplegenomes (TheMEMOLab/SalmonMicrobialGenomeAtlas_SMGA): Reactions with no subsystem
Organism: an organism or community that the file does not name
10 reactions and 26 genes.

1. ATP synthase (four protons for one ATP), EC 3.6.3.14
   ADP [cytosol] + 4 H+ [extracellular space] + phosphate [cytosol] <-> ATP [cytosol] + H2O [cytosol] + 3 H+ [cytosol]
   Genes: Tepidimicrobiaceae_MAG_07__testmultiplegenomes.RAST.CDS.2113 or (Tepidimicrobiaceae_MAG_07__testmultiplegenomes.RAST.CDS.2109 and Tepidimicrobiaceae_MAG_07__testmultiplegenomes.RAST.CDS.2107 and (Tepidimicrobiaceae_MAG_07__testmultiplegenomes.RAST.CDS.2215 or Tepidimicrobiaceae_MAG_07__testmultiplegenomes.RAST.CDS.2110) and Tepidimicrobiaceae_MAG_07__testmultiplegenomes.RAST.CDS.2108) or Tepidimicrobiaceae_MAG_07__testmultiplegenomes.RAST.CDS.2114

2. cytochrome-c oxidase (2 protons)
   2 Ferrocytochrome C + 2 H+ + 0.5 O2 -> 2 Ferricytochrome c + H2O  (cytosol)
   Genes: (Tepidimicrobiaceae_MAG_07__testmultiplegenomes.RAST.CDS.2691 or Tepidimicrobiaceae_MAG_07__testmultiplegenomes.RAST.CDS.503 or Tepidimicrobiaceae_MAG_07__testmultiplegenomes.RAST.CDS.3090 or Tepidimicrobiaceae_MAG_07__testmultiplegenomes.RAST.CDS.2689) or Tepidimicrobiaceae_MAG_07__testmultiplegenomes.RAST.CDS.4018

3. cytochrome-c oxidase (H+/e- = 2), EC 1.9.3.1
   2 Ferrocytochrome C [cytosol] + 6 H+ [cytosol] + 0.5 O2 [cytosol] -> 2 Ferricytochrome c [cytosol] + H2O [cytosol] + 4 H+ [extracellular space]
   Genes: Tepidimicrobiaceae_MAG_07__testmultiplegenomes.RAST.CDS.4018 and (Tepidimicrobiaceae_MAG_07__testmultiplegenomes.RAST.CDS.2689 or Tepidimicrobiaceae_MAG_07__testmultiplegenomes.RAST.CDS.503 or Tepidimicrobiaceae_MAG_07__testmultiplegenomes.RAST.CDS.3090 or Tepidimicrobiaceae_MAG_07__testmultiplegenomes.RAST.CDS.2691)

4. cytochrome oxidase bd (ubiquinol-8: 2 protons)
   2 H+ [cytosol] + 0.5 O2 [cytosol] + Ubiquinol-8 [cytosol] -> H2O [cytosol] + 2 H+ [extracellular space] + Ubiquinone-8 [cytosol]
   Genes: Tepidimicrobiaceae_MAG_07__testmultiplegenomes.RAST.CDS.3101 or Tepidimicrobiaceae_MAG_07__testmultiplegenomes.RAST.CDS.3580 or Tepidimicrobiaceae_MAG_07__testmultiplegenomes.RAST.CDS.2011

5. cytochrome oxidase bd (menaquinol-8: 2 protons)
   2 H+ [cytosol] + Menaquinol 8 [cytosol] + 0.5 O2 [cytosol] -> H2O [cytosol] + 2 H+ [extracellular space] + Menaquinone 8 [cytosol]
   Genes: Tepidimicrobiaceae_MAG_07__testmultiplegenomes.RAST.CDS.3101 or Tepidimicrobiaceae_MAG_07__testmultiplegenomes.RAST.CDS.3580 or Tepidimicrobiaceae_MAG_07__testmultiplegenomes.RAST.CDS.2011

6. bio1
   0.00280616 10-Formyltetrahydrofolate + 0.00280616 2-Demethylmenaquinone 8 + 0.00280616 5-Methyltetrahydrofolate + 0.00280616 acyl carrier protein + 0.0250106 Peptidoglycan polymer (n subunits) + 0.00280616 Adenosylcobalamin + 0.427934 L-alanine + 0.00280616 S-Adenosyl-L-methionine + 0.246697 L-arginine + 0.200831 L-asparagine + 0.200831 L-aspartate + 40.1102 ATP + 0.00280616 Biotin + 0.00280616 calcium(2+) + 0.00280616 Chloride + 0.0311453 cardiolipin (tetraoctadecanoyl, n-C18:0) + 0.00280616 CoA + 0.00280616 Co2+ + 0.0250106 core oligosaccharide lipid A + 0.0841036 CTP + 0.00280616 Cu2+ + 0.0761465 L-cysteine + 0.0194512 dATP + 0.0125936 dCTP + 0.0125936 dGTP + DNA replication + 0.0194512 dTTP + 0.00280616 FAD + 0.00280616 Fe2+ + 0.00280616 Fe3+ + 0.00280616 FMN + 0.219088 L-glutamine + 0.219088 L-glutamate + 0.50987 Glycine + 0.00280616 Reduced glutathione + 0.135407 GTP + 35.5403 H2O + 0.0792636 L-histidine + 0.241799 L-isoleucine + 0.00280616 potassium + 0.375389 L-leucine + 0.285438 L-lysine + 0.127801 L-methionine + 0.00280616 magnesium + 0.00280616 Mn2+ + 0.00280616 Menaquinone 8 + 0.00280616 NAD+ + 0.00280616 NADP+ + 0.0311453 phosphatidylethanolamine (dioctadecanoyl, n-C18:0) + 0.0311453 Phosphatidylglycerol (dioctadecanoyl, n-C18:0) + 0.154519 L-phenylalanine + 0.00280616 Protoheme + 0.184355 L-proline + Protein biosynthesis + 0.00280616 Putrescine + 0.00280616 Pyridoxal 5-phosphate + 0.00280616 Ubiquinone-8 + 0.00280616 Riboflavin + RNA transcription + 0.179456 L-serine + 0.00280616 Siroheme + 0.00280616 sulfate + 0.00280616 Spermidine + 0.00280616 5,6,7,8-Tetrahydrofolate + 0.00280616 Thiamine diphosphate + 0.211073 L-threonine + 0.0472019 L-tryptophan + 0.120677 L-tyrosine + 0.00280616 UDP-N-acetyl-alpha-D-glucosamine(2-) + 0.0250106 Undecaprenyl diphosphate + 0.0908319 UTP + 0.352233 L-valine + 0.00280616 Zinc -> 0.0250106 Peptidoglycan polymer (n-1 subunits) + 40 ADP + 0.00280616 apoprotein + Produced biomass + 0.00280616 Cobinamide + 0.00280616 5,6-Dimethylbenzimidazole + 40 H+ + 39.9972 phosphate + 0.484608 Diphosphate  (cytosol)

7. NADH dehydrogenase (ubiquinone-8 & 3.5 protons), EC 1.6.5.3
   4.5 H+ [cytosol] + NADH [cytosol] + Ubiquinone-8 [cytosol] -> 3.5 H+ [extracellular space] + NAD+ [cytosol] + Ubiquinol-8 [cytosol]
   Genes: Tepidimicrobiaceae_MAG_07__testmultiplegenomes.RAST.CDS.2299 and Tepidimicrobiaceae_MAG_07__testmultiplegenomes.RAST.CDS.3011 and Tepidimicrobiaceae_MAG_07__testmultiplegenomes.RAST.CDS.2306 and Tepidimicrobiaceae_MAG_07__testmultiplegenomes.RAST.CDS.2316 and (Tepidimicrobiaceae_MAG_07__testmultiplegenomes.RAST.CDS.2998 or Tepidimicrobiaceae_MAG_07__testmultiplegenomes.RAST.CDS.2997) and Tepidimicrobiaceae_MAG_07__testmultiplegenomes.RAST.CDS.751 and (Tepidimicrobiaceae_MAG_07__testmultiplegenomes.RAST.CDS.4233 or Tepidimicrobiaceae_MAG_07__testmultiplegenomes.RAST.CDS.2561 or Tepidimicrobiaceae_MAG_07__testmultiplegenomes.RAST.CDS.2560)

8. Nitrate reductase (Menaquinol-8)
   2 H+ [cytosol] + Menaquinol 8 [cytosol] + Nitrate [cytosol] -> H2O [cytosol] + 2 H+ [extracellular space] + Menaquinone 8 [cytosol] + Nitrite [cytosol]
   Genes: Tepidimicrobiaceae_MAG_07__testmultiplegenomes.RAST.CDS.3519

9. nitrite Reductase (NADH), EC 1.7.1.15, 1.7.1.4
   5 H+ + 3 NADH + Nitrite -> 2 H2O + 3 NAD+ + Ammonium  (cytosol)
   Genes: Tepidimicrobiaceae_MAG_07__testmultiplegenomes.RAST.CDS.3519

10. Nitrite reductase (NADP), EC 1.7.1.4
   5 H+ + 3 NADPH + Nitrite -> 2 H2O + 3 NADP+ + Ammonium  (cytosol)
   Genes: Tepidimicrobiaceae_MAG_07__testmultiplegenomes.RAST.CDS.3519

Genes: Tepidimicrobiaceae_MAG_07__testmultiplegenomes.RAST.CDS.2113, Tepidimicrobiaceae_MAG_07__testmultiplegenomes.RAST.CDS.2109, Tepidimicrobiaceae_MAG_07__testmultiplegenomes.RAST.CDS.2107, Tepidimicrobiaceae_MAG_07__testmultiplegenomes.RAST.CDS.2215, Tepidimicrobiaceae_MAG_07__testmultiplegenomes.RAST.CDS.2110, Tepidimicrobiaceae_MAG_07__testmultiplegenomes.RAST.CDS.2108, Tepidimicrobiaceae_MAG_07__testmultiplegenomes.RAST.CDS.2114, Tepidimicrobiaceae_MAG_07__testmultiplegenomes.RAST.CDS.2691, Tepidimicrobiaceae_MAG_07__testmultiplegenomes.RAST.CDS.503, Tepidimicrobiaceae_MAG_07__testmultiplegenomes.RAST.CDS.3090, Tepidimicrobiaceae_MAG_07__testmultiplegenomes.RAST.CDS.2689, Tepidimicrobiaceae_MAG_07__testmultiplegenomes.RAST.CDS.4018, Tepidimicrobiaceae_MAG_07__testmultiplegenomes.RAST.CDS.3101, Tepidimicrobiaceae_MAG_07__testmultiplegenomes.RAST.CDS.3580, Tepidimicrobiaceae_MAG_07__testmultiplegenomes.RAST.CDS.2011, Tepidimicrobiaceae_MAG_07__testmultiplegenomes.RAST.CDS.2299, Tepidimicrobiaceae_MAG_07__testmultiplegenomes.RAST.CDS.3011, Tepidimicrobiaceae_MAG_07__testmultiplegenomes.RAST.CDS.2306, Tepidimicrobiaceae_MAG_07__testmultiplegenomes.RAST.CDS.2316, Tepidimicrobiaceae_MAG_07__testmultiplegenomes.RAST.CDS.2998, Tepidimicrobiaceae_MAG_07__testmultiplegenomes.RAST.CDS.2997, Tepidimicrobiaceae_MAG_07__testmultiplegenomes.RAST.CDS.751, Tepidimicrobiaceae_MAG_07__testmultiplegenomes.RAST.CDS.4233, Tepidimicrobiaceae_MAG_07__testmultiplegenomes.RAST.CDS.2561, Tepidimicrobiaceae_MAG_07__testmultiplegenomes.RAST.CDS.2560, Tepidimicrobiaceae_MAG_07__testmultiplegenomes.RAST.CDS.3519